One subsystem of Path2Models BMID000000140935, a genome-scale metabolic model of Oceanobacillus iheyensis (strain DSM 14371 / JCM 11309 / KCTC 3954 / HTE831): 1 reaction and 2 genes.
The model assigns no subsystems; reactions are grouped by the KEGG pathway of their KEGG reaction, so a group may be only a fragment of its pathway. Arrows are two-way because the pipeline did not curate directions.

1. dTDPglucose 4,6-hydro-lyase, EC 4.2.1.46
   H2O + dTDP-4-dehydro-6-deoxy-alpha-D-glucose ⇌ dTDP-alpha-D-glucose  (intracellular)
   Genes: OB2420 or MetaCyc_GI2A_2503_MONOMER
   KEGG R06513

Subsystem: Biosynthesis of vancomycin group antibiotics